One subsystem of AGORA2 Salmonella enterica subsp enterica serovar Agona str 40 E 08, a genome-scale metabolic model of Salmonella enterica subsp enterica serovar Agona str 40 E 08, version 2.01: 22 reactions and 21 genes.

- S-Adenosyl-L-methionine + zymosterol <=> S-Adenosyl-L-homocysteine + Fecosterol + H+ in the cytosol. S-Adenosyl-L-methionine:zymosterol C-methyltransferase, encoded by WP_000816247.1 or SA40A_RS08100.
- S-Adenosyl-L-methionine + Bergaptol <=> S-Adenosyl-L-homocysteine + Bergapten + H+ in the cytosol. S-Adenosyl-L-methionine:bergaptol O-methyltransferase, encoded by WP_006493488.1.
- S-Adenosyl-L-methionine + Cycloartenol <=> 24-Methylenecycloartanol + S-Adenosyl-L-homocysteine + H+ in the cytosol. S-Adenosyl-L-methionine: Cycloartenol Methyltransferase, encoded by WP_000816247.1 or SA40A_RS08100.
- Protein N6,N6-dimethyl-L-lysine + S-Adenosyl-L-methionine <=> Protein N6,N6,N6-trimethyl-L-lysine + S-Adenosyl-L-homocysteine in the cytosol. S-Adenosyl-L-methionine:cytochrome-c-L-lysine N6-methyltransferase, encoded by SA40A_RS20825.
- S-Adenosyl-L-methionine + Calmodulin L-lysine <=> S-Adenosyl-L-homocysteine + Calmodulin N6-methyl-L-lysine + H+ in the cytosol. S-Adenosyl-L-methionine:calmodulin-L-lysine N6-methyltransferase, encoded by SA40A_RS20825.
- 16-Methoxy-2,3-dihydro-3-hydroxytabersonine + S-Adenosyl-L-methionine <=> S-Adenosyl-L-homocysteine + Deacetoxyvindoline + H+ in the cytosol. S-adenosyl-L-methionine:16-methoxy-2,3-dihydro-3-hydroxytabersonine N-methyltransferase, encoded by SA40A_RS26495 or WP_000805486.1.
- S-Adenosyl-L-methionine + Apigenin <=> Acacetin + S-Adenosyl-L-homocysteine + H+ in the cytosol. S-Adenosyl-L-methionine:5,7,4-trihydroxyflavone 4-O-methyltransferase, encoded by SA40A_RS12750 or WP_000098879.1.
- Caffeoyl-CoA + Pelargonidin 3,5-di-beta-D-glucoside <=> CoA + H+ + Pelargonidin 3-glucoside 5-caffeoylglucoside in the cytosol. hydroxycinnamoyl-CoA:anthocyanidin 3,5-diglucoside 5-O-glucoside-6-O-hydroxycinnamoyltransferase, encoded by SA40A_RS26135.
- Caffeoyl-CoA + Delphinidin 3,5-diglucoside <=> CoA + Delphinidin 3-glucoside 5-caffoyl-glucoside + H+ in the cytosol. hydroxycinnamoyl-CoA:anthocyanidin 3,5-diglucoside 5-O-glucoside-6-O-hydroxycinnamoyltransferase, encoded by SA40A_RS26135.
- 4-coumaroyl-CoA(4-) + Pelargonidin 3,5-di-beta-D-glucoside <=> Pelargonidin 3-O-beta-D-glucoside 5-O-(6-coumaroyl-beta-D-glucoside) + CoA in the cytosol. hydroxycinnamoyl-CoA:anthocyanidin 3,5-diglucoside 5-O-glucoside-6-O-hydroxycinnamoyltransferase, encoded by SA40A_RS26135.
- 4-coumaroyl-CoA(4-) + Delphinidin 3,5-diglucoside <=> Delphinidin 3-O-beta-D-glucoside 5-O-(6-coumaroyl-beta-D-glucoside) + CoA in the cytosol. hydroxycinnamoyl-CoA:anthocyanidin 3,5-diglucoside 5-O-glucoside-6-O-hydroxycinnamoyltransferase, encoded by SA40A_RS26135.
- Caffeoyl-CoA + Cyanin <=> Cyanidin 3-glucoside 5-caffeoylglucoside + CoA + H+ in the cytosol. hydroxycinnamoyl-CoA:anthocyanidin 3,5-diglucoside 5-O-glucoside-6-O-hydroxycinnamoyltransferase, encoded by SA40A_RS26135.
- 4-coumaroyl-CoA(4-) + Cyanin <=> Cyanidin 3-O-beta-D-glucoside 5-O-(6-coumaroyl-beta-D-glucoside) + CoA in the cytosol. hydroxycinnamoyl-CoA:anthocyanidin 3,5-diglucoside 5-O-glucoside-6-O-hydroxycinnamoyltransferase, encoded by SA40A_RS26135.
- Kievitone hydrate <=> H2O + Kievitone in the cytosol. Kievitone-hydrate hydro-lyase, encoded by SA40A_RS18060.
- 4-Methylumbelliferyl acetate + H2O <=> Acetate + H+ + Hymecromone in the cytosol. 4-Methylumbelliferyl-acetate acylhydrolase, encoded by WP_000801780.1 or SA40A_RS11090.
- anthranilate + Malonyl-CoA <=> CoA + N-Malonylanthranilate in the cytosol. Malonyl-CoA:anthranilate N-malonyltransferase, encoded by SA40A_RS28020 or WP_001186676.1.
- NAD+ + (R)-Mandelate <=> Benzoylformate + H+ + NADH in the cytosol. (R)-mandelate:NAD+ 2-oxidoreductase, encoded by WP_000799940.1 or SA40A_RS16310 or WP_001289141.1.
- O2 + Quercetin <=> 2-Protocatechoylphloroglucinolcarboxylate + carbon monoxide in the cytosol. quercetin:oxygen 2,3-oxidoreductase (decyclizing), encoded by WP_000809966.1 or WP_000639780.1.
- H2O + NAD+ + (R)-(+)-Citronellal <=> Citronellate + 2 H+ + NADH in the cytosol. (R)-(+)-Citronellal:NAD+ Oxidoreductase, encoded by WP_001289141.1 or SA40A_RS16310 or WP_000799940.1.
- H2O + NAD+ + (S)-3,7-Dimethyloct-6-enal <=> Citronellate + 2 H+ + NADH in the cytosol. (S)-(-)-Citronellal:NAD+ Oxidoreductase, encoded by SA40A_RS16310 or WP_001289141.1 or WP_000799940.1.
- Violaxanthin <=> Neoxanthin in the cytosol. violaxanthin-neoxanthin isomerase (epoxide-opening), encoded by SA40A_RS27830 or SA40A_RS21370.
- 9-cis-Neoxanthin <=> 9-cis-Violaxanthin in the cytosol. violaxanthin-neoxanthin isomerase (epoxide-opening), encoded by SA40A_RS21370 or SA40A_RS27830.

Genes: WP_000816247.1, SA40A_RS08100, WP_006493488.1, SA40A_RS20825, SA40A_RS26135, SA40A_RS18060, WP_000801780.1, SA40A_RS11090, SA40A_RS28020, WP_001186676.1, SA40A_RS26495, WP_000805486.1, WP_000799940.1, SA40A_RS16310, WP_001289141.1, WP_000809966.1, WP_000639780.1, SA40A_RS12750, WP_000098879.1, SA40A_RS27830, SA40A_RS21370

Subsystem: Flavonoid, isoflavonoid, and polyphenol metabolism